SRR9220238.asm1 (Gibbons-Lab/2021_microbiome_course_data): Inorganic Ion Transport and Metabolism
Organism: an organism or community that the file does not name
43 reactions and 39 genes.
The model file names no subsystems; reactions are grouped by the subsystem or pathway that their identifiers have in BiGG, VMH, KEGG or MetaCyc, so a group may be only a fragment of its pathway.

1. Copper (Cu+2) ABC transporter (periplasm) (CU2abcpp), EC 3.6.3.4
   ATP [cytosol] + Copper [cytosol] + H2O [cytosol] -> ADP [cytosol] + Copper [periplasm] + H+ [cytosol] + Phosphate [cytosol]
   Genes: k141_20_67 or k141_21_22

2. Iron (II) transport via ABC system (periplasm) (FE2abcpp)
   ATP [cytosol] + Fe2+ [periplasm] + H2O [cytosol] -> ADP [cytosol] + Fe2+ [cytosol] + H+ [cytosol] + Phosphate [cytosol]
   Genes: k141_22_166 or k141_22_170 or k141_22_231

3. Iron (II) transport in via proton symport (periplasm) (FE2t2pp)
   Fe2+ [periplasm] + H+ [periplasm] -> Fe2+ [cytosol] + H+ [cytosol]
   Genes: k141_17_46

4. Iron transport from ferric-dicitrate via ABC system (periplasm) (FE3DCITabcpp)
   ATP [cytosol] + Fe(III)dicitrate [periplasm] + H2O [cytosol] -> ADP [cytosol] + 2 Citrate [cytosol] + Iron (Fe3+) [cytosol] + H+ [cytosol] + Phosphate [cytosol]
   Genes: k141_22_325 or k141_22_496 or k141_23_23

5. Iron (III) transport via ABC system (periplasm to cytoplasm) (FE3abcpp), EC 3.6.3.30
   ATP [cytosol] + Iron (Fe3+) [periplasm] + H2O [cytosol] -> ADP [cytosol] + Iron (Fe3+) [cytosol] + H+ [cytosol] + Phosphate [cytosol]
   Genes: k141_15_152

6. Fe-enterobactin transport via ABC system (periplasm) (FEENTERabcpp), EC 3.6.3.34
   ATP [cytosol] + Fe-enterobactin [periplasm] + H2O [cytosol] -> ADP [cytosol] + Fe-enterobactin [cytosol] + H+ [cytosol] + Phosphate [cytosol]
   Genes: k141_22_496

7. Fe-enterobactin reduction (Fe(III)-unloading) (FEENTERR1)
   FADH2 + 2 Fe-enterobactin -> 2 Enterochelin + FAD + 2 Fe2+ + 2 H+  (cytosol)

8. Enterochelin transport (secretion periplasm) (FEENTERtex)
   Enterochelin [periplasm] + H+ [periplasm] -> Enterochelin [extracellular space] + H+ [cytosol]

9. Hydrogen sulfide oxidation (H2SO)
   Hydrogen sulfide + 2 O2 -> 2 H+ + Sulfate  (cytosol)
   Genes: none (spontaneous)

10. Mercury (Hg+2) ABC transporter (periplasm) (HG2abcpp)
   ATP [cytosol] + H2O [cytosol] + Mercury charged 2 [cytosol] -> ADP [cytosol] + H+ [cytosol] + Mercury charged 2 [periplasm] + Phosphate [cytosol]
   Genes: k141_20_67 or k141_21_22

11. Potassium transport in via proton symport (periplasm) (Kt2pp)
   H+ [periplasm] + Potassium [periplasm] -> H+ [cytosol] + Potassium [cytosol]
   Genes: k141_22_553 or k141_7_6

12. Magnesium (Mg+2) ABC transporter (ubtake, periplasm) (MG2uabcpp), EC 3.6.3.2
   ATP [cytosol] + H2O [cytosol] + Magnesium [periplasm] -> ADP [cytosol] + H+ [cytosol] + Magnesium [cytosol] + Phosphate [cytosol]
   Genes: k141_15_82 or k141_8_3

13. Sodium proton antiporter (H:NA is 2) (periplasm) (NAt3_2pp)
   2 H+ [periplasm] + Sodium [cytosol] -> 2 H+ [cytosol] + Sodium [periplasm]
   Genes: k141_22_147

14. Ammonia reversible transport (periplasm) (NH4tpp)
   Ammonium [periplasm] <-> Ammonium [cytosol]
   Genes: k141_23_350 (can also be spontaneous)

15. O2 transport via diffusion (periplasm) (O2tpp)
   O2 [periplasm] <-> O2 [cytosol]
   Genes: none (spontaneous)

16. Phosphate transport via ABC system (uptake, periplasm) (PIuabcpp), EC 3.6.3.27
   ATP [cytosol] + H2O [cytosol] + Phosphate [periplasm] -> ADP [cytosol] + H+ [cytosol] + 2 Phosphate [cytosol]
   Genes: (k141_23_168 and k141_23_170) or (k141_23_168 and k141_23_169 and k141_23_170) or (k141_23_168 and k141_23_169 and k141_23_170 and k141_23_171)

17. Salmochelin S4 Fe III transport via ABC system periplasm (SALCHS4FEabcpp)
   ATP [cytosol] + H2O [cytosol] + Salmochelin-S4-Fe-III [periplasm] -> ADP [cytosol] + H+ [cytosol] + Phosphate [cytosol] + Salmochelin-S4-Fe-III [cytosol]
   Genes: k141_22_496

18. Salmochelin S4 Fe III reduction Fe III unloading (SALCHS4FER1)
   FADH2 + 2 Salmochelin-S4-Fe-III -> FAD + 2 Fe2+ + 4 H+ + 2 Salmochelin-S4  (cytosol)

19. Salmochelin S4 transport secretion periplasm (SALCHS4tex)
   H+ [periplasm] + Salmochelin-S4 [periplasm] -> H+ [cytosol] + Salmochelin-S4 [extracellular space]

20. Selenite transport via diffusion, cytosol (SELTt)
   Selenite [extracellular space] <-> Selenite [cytosol]

21. Selenatenate transport via ABC system (periplasm) (SELabcpp)
   ATP [cytosol] + H2O [cytosol] + Selenate [periplasm] -> ADP [cytosol] + H+ [cytosol] + Phosphate [cytosol] + Selenate [cytosol]
   Genes: k141_15_152 or k141_22_46 or k141_23_259 or (k141_19_28 and k141_23_259)

22. SELt
   Selenate [extracellular space] <-> Selenate [cytosol]

23. Selenate transport via proton symport (periplasm) (SELtpp)
   2 H+ [periplasm] + Selenate [periplasm] -> 2 H+ [cytosol] + Selenate [cytosol]
   Genes: k141_13_8 or k141_22_231

24. Selenite ABC transporter (periplasm) (SLNTabcpp)
   ATP [cytosol] + H2O [cytosol] + Selenite [periplasm] -> ADP [cytosol] + H+ [cytosol] + Phosphate [cytosol] + Selenite [cytosol]
   Genes: k141_22_46

25. Selenite transport via proton symport (periplasm) (SLNTtpp)
   H+ [periplasm] + Selenite [periplasm] -> H+ [cytosol] + Selenite [cytosol]
   Genes: k141_13_8 or k141_22_231

26. Sulfate transport via ABC system (periplasm) (SULabcpp), EC 3.6.3.25
   ATP [cytosol] + H2O [cytosol] + Sulfate [periplasm] -> ADP [cytosol] + H+ [cytosol] + Phosphate [cytosol] + Sulfate [cytosol]
   Genes: k141_13_8 or k141_22_231 or k141_22_46 or k141_23_259 or k141_23_339 or k141_5_9 or (k141_19_28 and k141_23_259)

27. Thiosulfate transport via ABC system (periplasm) (TSULabcpp), EC 3.6.3.25
   ATP [cytosol] + H2O [cytosol] + Thiosulfate [periplasm] -> ADP [cytosol] + H+ [cytosol] + Phosphate [cytosol] + Thiosulfate [cytosol]
   Genes: k141_13_8 or k141_22_231 or k141_22_46 or (k141_19_28 and k141_23_259)

28. Cadmium (Cd+2) ABC transporter (periplasm) (CD2abcpp), EC 3.6.3.3, 3.6.3.46
   ATP [cytosol] + Cadmium [cytosol] + H2O [cytosol] -> ADP [cytosol] + Cadmium [periplasm] + H+ [cytosol] + Phosphate [cytosol]
   Genes: k141_20_67 or k141_21_22

29. Cadmium (+2) transport in via permease (no H+) (CD2tpp)
   Cadmium [periplasm] -> Cadmium [cytosol]

30. Cadmium (Cd+2) transport out via proton antiport (periplasm) (CD2t3pp)
   Cadmium [cytosol] + H+ [periplasm] -> Cadmium [periplasm] + H+ [cytosol]
   Genes: k141_15_144

31. Chloride transport out via proton antiport (2:1) (periplasm) (CLt3_2pp)
   2 Chloride [cytosol] + H+ [periplasm] -> 2 Chloride [periplasm] + H+ [cytosol]
   Genes: k141_13_19 or k141_20_77

32. Chloride ion transport in via diffusion (periplasm) (CLtipp)
   Chloride [periplasm] -> Chloride [cytosol]
   Genes: k141_20_77

33. Cobalt (Co+2) ABC transporter (periplasm) (COBALT2abcpp)
   ATP [cytosol] + Co2+ [cytosol] + H2O [cytosol] -> ADP [cytosol] + Co2+ [periplasm] + H+ [cytosol] + Phosphate [cytosol]
   Genes: k141_20_67 or k141_21_22 or (k141_22_537 and k141_22_550)

34. Cobalt II transport via ABC system periplasm I (Cobalt2abcppI)
   ATP [cytosol] + Co2+ [periplasm] + H2O [cytosol] -> ADP [cytosol] + Co2+ [cytosol] + H+ [cytosol] + Phosphate [cytosol]
   Genes: k141_22_157 or (k141_22_537 and k141_22_550)

35. Cobalt (Co+2) transport out via proton antiport (periplasm) (COBALT2t3pp)
   Co2+ [cytosol] + H+ [periplasm] -> Co2+ [periplasm] + H+ [cytosol]
   Genes: k141_15_144

36. Manganese (Mn+2) transport out via proton antiport (periplasm) (MN2t3pp)
   H+ [periplasm] + Manganese [cytosol] -> H+ [cytosol] + Manganese [periplasm]
   Genes: k141_15_144

37. Manganese Mn2 transport via ABC system periplasm (MNabc_1), EC 3.6.3.35
   ATP [cytosol] + H2O [cytosol] + Manganese [periplasm] -> ADP [cytosol] + H+ [cytosol] + Manganese [cytosol] + Phosphate [cytosol]
   Genes: k141_22_231 or k141_22_496

38. Nickle (Ni+2) ABC transporter (periplasm) (NI2abcpp), EC 3.6.3.24
   ATP [cytosol] + H2O [cytosol] + Nickel [cytosol] -> ADP [cytosol] + H+ [cytosol] + Nickel [periplasm] + Phosphate [cytosol]
   Genes: k141_20_67 or k141_21_22

39. Nickel transport via ABC system (uptake, periplasm) (NI2uabcpp), EC 3.6.3.24
   ATP [cytosol] + H2O [cytosol] + Nickel [periplasm] -> ADP [cytosol] + H+ [cytosol] + Nickel [cytosol] + Phosphate [cytosol]
   Genes: k141_15_82 or k141_22_157 or (k141_15_89 and k141_15_90) or (k141_22_537 and k141_22_550) or (k141_15_89 and k141_15_90 and k141_22_260) or (k141_15_89 and k141_22_15 and k141_23_147) or (k141_15_90 and k141_22_13 and k141_22_260)

40. Nickle (Ni+2) transport out via proton antiport (periplasm) (NI2t3pp)
   H+ [periplasm] + Nickel [cytosol] -> H+ [cytosol] + Nickel [periplasm]
   Genes: k141_15_144

41. Zinc (Zn+2) ABC transporter, efflux (periplasm) (ZN2abcpp), EC 3.6.3.5
   ATP [cytosol] + H2O [cytosol] + Zinc [cytosol] -> ADP [cytosol] + H+ [cytosol] + Phosphate [cytosol] + Zinc [periplasm]
   Genes: k141_20_67 or k141_21_22

42. Zinc (Zn+2) transport via ABC system (periplasm) (ZNabcpp), EC 3.6.3.5
   ATP [cytosol] + H2O [cytosol] + Zinc [periplasm] -> ADP [cytosol] + H+ [cytosol] + Phosphate [cytosol] + Zinc [cytosol]
   Genes: k141_16_18 or k141_22_231 or k141_22_325

43. Zinc (Zn+2) transport out via proton antiport (periplasm) (ZN2t3pp)
   H+ [periplasm] + Zinc [cytosol] -> H+ [cytosol] + Zinc [periplasm]
   Genes: k141_15_144

Genes: k141_20_67, k141_21_22, k141_15_144, k141_13_19, k141_20_77, k141_22_537, k141_22_550, k141_22_157, k141_22_166, k141_22_170, k141_22_231, k141_17_46, k141_22_325, k141_22_496, k141_23_23, k141_15_152, k141_22_553, k141_7_6, k141_15_82, k141_8_3, k141_22_147, k141_23_350, k141_15_89, k141_15_90, k141_22_260, k141_22_15, k141_23_147, k141_22_13, k141_23_168, k141_23_170, k141_23_169, k141_23_171, k141_22_46, k141_23_259, k141_19_28, k141_13_8, k141_23_339, k141_5_9, k141_16_18